AGORA2 Staphylococcus epidermidis NIHLM057: NAD metabolism
Organism: Staphylococcus epidermidis NIHLM057
12 reactions and 11 genes.

1. NAD Kinase (NADK), EC 2.7.1.23
   ATP + Nicotinamide adenine dinucleotide -> ADP + proton + Nicotinamide adenine dinucleotide phosphate  (cytosol)
   Genes: HMPREF9989_RS04665

2. NAD kinase (dTTP) (NADK2), EC 2.7.1.23
   dTTP + Nicotinamide adenine dinucleotide -> dTDP + proton + Nicotinamide adenine dinucleotide phosphate  (cytosol)
   Genes: HMPREF9989_RS04665

3. nicotinamide-nucleotide adenylyltransferase (NMNAT), EC 2.7.7.1, 2.7.7.18
   ATP + proton + NMN -> Nicotinamide adenine dinucleotide + Diphosphate  (cytosol)
   Genes: HMPREF9989_RS06360

4. NMN phosphatase (NMNPH), EC 3.1.3.2
   ADP + proton + NMN -> ATP + N-Ribosylnicotinamide  (cytosol)
   Genes: HMPREF9989_RS01420

5. Purine-Nucleoside Phosphorylase (PNP), EC 2.4.2.-, 2.4.2.1
   hydrogenphosphate + N-Ribosylnicotinamide <-> proton + Nicotinamide + alpha-D-Ribose 1-phosphate  (cytosol)
   Genes: HMPREF9989_RS09750 or WP_002490705.1

6. nicotinamidase (NNAM), EC 3.5.1.19
   Water + Nicotinamide -> Nicotinate + Ammonium  (cytosol)
   Genes: HMPREF9989_RS10155

7. NAPRTase (NAPRT), EC 2.4.2.11
   proton + Nicotinate + 5-Phospho-alpha-D-ribose 1-diphosphate -> Nicotinate D-ribonucleotide + Diphosphate  (cytosol)
   Genes: HMPREF9989_RS10130 or WP_002497017.1

8. Nicotinate-Nucleotide Adenylyltransferase (NNATr), EC 2.7.7.1, 2.7.7.18
   ATP + proton + Nicotinate D-ribonucleotide -> Deamino-NAD+ + Diphosphate  (cytosol)
   Genes: 979205.3.1253_4.peg

9. NAD synthase (nh3) (NADS1), EC 6.3.1.5, 6.3.5.1
   ATP + Deamino-NAD+ + Ammonium -> AMP + proton + Nicotinamide adenine dinucleotide + Diphosphate  (cytosol)
   Genes: 979205.3.1994.peg

10. NAD Synthase (Glutamine-Hydrolysing) (NADS2), EC 6.3.5.1
   ATP + Deamino-NAD+ + L-glutamine + Water -> AMP + L-glutamate + proton + Nicotinamide adenine dinucleotide + Diphosphate  (cytosol)
   Genes: WP_002446149.1

11. Nicotinate-nucleotide dimethylbenzimidazole phosphoribosyltransferase (NNDMBRT), EC 2.4.2.21
   5,6-Dimethylbenzimidazole + Nicotinate D-ribonucleotide -> N1-(5-Phospho-alpha-D-ribosyl)-5,6-dimethylbenzimidazole + proton + Nicotinate  (cytosol)

12. nucleotide phosphatase (NP1_r), EC 2.4.2.1
   proton + Nicotinate + alpha-D-Ribose 1-phosphate <-> Nicotinate D-ribonucleoside + hydrogenphosphate  (cytosol)
   Genes: HMPREF9989_RS09750 or WP_002490705.1